One subsystem of Path2Models BMID000000142729, a genome-scale metabolic model of Mycobacterium canettii CIPT 140070008: 1 reaction and 3 genes.
The model assigns no subsystems; reactions are grouped by the KEGG pathway of their KEGG reaction, so a group may be only a fragment of its pathway. Arrows are two-way because the pipeline did not curate directions.

1. Urea amidohydrolase, EC 3.5.1.5
   2 H(+) + urea + H2O <=> CO(2) + 2 NH4(+)  (intracellular)
   Genes: BN43_30988 or BN43_30989 or BN43_30990
   KEGG R00131

Subsystem: Atrazine degradation